Biosynthesis of unsaturated fatty acids in Corynebacterium pseudotuberculosis 258
Subsystem of Path2Models BMID000000142636, a genome-scale metabolic model of Corynebacterium pseudotuberculosis 258. It holds 7 reactions and 4 genes.
The model assigns no subsystems; reactions are grouped by the KEGG pathway of their KEGG reaction, so a group may be only a fragment of its pathway. Arrows are two-way because the pipeline did not curate directions.

1. R07762 (MNXR36453_i), EC 2.3.1.179, 2.3.1.199, 2.3.1.41
   CO(2) + 3-Oxostearoyl-[acp] + holo-[acyl-carrier protein] <=> carboxyacetyl-[acyl-carrier protein] + palmitoyl-[acyl-carrier protein]  (intracellular)
   Genes: Cp258_1653

2. R07763 (MNXR192_i), EC 1.1.1.100
   H(+) + 3-Oxostearoyl-[acp] + NADPH <=> 3-Hydroxyoctadecanoyl-[acp] + NADP(+)  (intracellular)
   Genes: Cp258_1653

3. R07764 (MNXR148_i), EC 4.2.1.134
   H2O + (2E)-Octadecenoyl-[acp] <=> 3-Hydroxyoctadecanoyl-[acp]  (intracellular)
   Genes: Cp258_1653

4. R07765 (MNXR1839_i), EC 1.3.1.93
   H(+) + NADH(2-) + (2E)-Octadecenoyl-[acp] <=> Octadecanoyl-[acyl-carrier protein] + NAD(+)  (intracellular)
   Genes: Cp258_1653

5. Stearoyl-CoA hydrolase (MNXR1990_i), EC 3.1.2.2, 3.1.2.20
   H2O + stearoyl-CoA(4-) <=> H(+) + CoA + stearate  (intracellular)
   Genes: Cp258_1196

6. Oleoyl-CoA hydrolase (MNXR1991_i), EC 3.1.2.-, 3.1.2.2, 3.1.2.20
   H2O + oleoyl-CoA(4-) <=> H(+) + CoA + oleate  (intracellular)
   Genes: Cp258_1196

7. Palmitoyl-CoA hydrolase (MNXR1988_i), EC 3.1.2.2, 3.1.2.22
   H2O + palmitoyl-CoA <=> H(+) + palmitate + CoA  (intracellular)
   Genes: Cp258_1196 or Cp258_0260 or Cp258_1539